Ascorbate and aldarate metabolism in Escherichia coli MP021552 8
Subsystem of AGORA2 Escherichia coli MP021552 8, a genome-scale metabolic model of Escherichia coli MP021552 8, version 2.01. It holds 8 reactions and 16 genes.

1. 2-Dehydro-3-deoxy-L-arabinonate hydro-lyase (2DDPENTHL), EC 4.2.1.43
   2-Dehydro-3-deoxy-L-pentonate -> 2,5-Dioxopentanoate + H2O  (cytosol)
   Genes: WP_000048181.1 or ECMP0215528_RS11860
   MetaNetX MNXR7131

2. L-ascorbate 6-phosphate lactonase (ASCBPL), EC 3.1.1.-
   L-ascorbate-6-phosphate + H2O -> 3-keto-L-gulonate-6-phosphate + H+  (cytosol)
   Genes: ECMP0215528_RS23875
   MetaNetX MNXR68413

3. galactarate dehydratase (GALCTD), EC 4.2.1.42
   D-Galactarate -> 5-Dehydro-4-deoxy-D-glucarate + H2O  (cytosol)
   Genes: (WP_001273761.1 or ECMP0215528_RS17775) or (WP_001226604.1 or ECMP0215528_RS11795 or WP_001374049.1 or ECMP0215528_RS21325 or ECMP0215528_RS11745 or WP_001376207.1 or ECMP0215528_RS11685)
   MetaNetX MNXR2498

4. 5-dehydro-4-deoxyglucarate aldolase (GLCRAL), EC 4.1.2.20
   5-Dehydro-4-deoxy-D-glucarate -> 2-Hydroxy-3-oxopropanoate + Pyruvate  (cytosol)
   Genes: ECMP0215528_RS17765
   MetaNetX MNXR2674

5. 2-dehydro-3-deoxyglucarate aldolase (EC 4.1.2.20) (2DH3DGLCA)
   2-Hydroxy-3-oxopropanoate + Pyruvate <-> 2-Dehydro-3-deoxy-D-glucarate  (cytosol)
   Genes: ECMP0215528_RS17765
   MetaNetX MNXR6097

6. glucarate dehydratase (GLCRD), EC 4.2.1.40
   D-glucarate(2-) -> 5-Dehydro-4-deoxy-D-glucarate + H2O  (cytosol)
   Genes: WP_000098234.1 or ECMP0215528_RS15880
   MetaNetX MNXR2675

7. D-glucarate hydro-lyase (GLCRHL), EC 4.2.1.40
   D-glucarate(2-) -> 2-Dehydro-3-deoxy-D-glucarate + H2O  (cytosol)
   Genes: WP_000098234.1 or ECMP0215528_RS15880
   MetaNetX MNXR17798

8. L-Gulono-1,4-lactone lactonohydrolase (LGCN14LACH)
   L-gulono-1,4-lactone + H2O <-> L-gulonate + H+  (cytosol)
   Genes: WP_000635545.1